One subsystem of GCA_003697165.2 (dienerlab/2026_strain_course), a genome-scale metabolic model of an organism or community that the file does not name: 5 reactions and 2 genes.

1. glutathione:NAD+ oxidoreductase, EC 1.8.1.7
   NAD + 2 GSH ⇌ H+ + NADH + Oxidized glutathione  (cytosol)
   Genes: CP033092_2_213
   KEGG R00094; MetaNetX MNXR100097

2. glutathione:NADP+ oxidoreductase, EC 1.8.1.7
   2 GSH + NADP ⇌ H+ + Oxidized glutathione + NADPH  (cytosol)
   Genes: CP033092_2_213
   KEGG R00115; MetaNetX MNXR100098

3. Glutathione:hydrogen-peroxide oxidoreductase, EC 1.11.1.9
   H2O2 + 2 GSH → 2 H2O + Oxidized glutathione  (cytosol)
   Genes: CP033092_2_2175
   KEGG R00274; MetaNetX MNXR100446

4. Glutathione: 5-HPETE oxidoreductase, EC 1.11.1.9
   2 GSH + 5(S)-HPETE → H2O + Oxidized glutathione + 5-HETE  (cytosol)
   Genes: CP033092_2_2175
   MetaNetX MNXR110745

5. Glutathione: 15-HPETE oxidoreductase, EC 1.11.1.9
   2 GSH + 15(S)-HPETE → H2O + Oxidized glutathione + 15(S)-HETE  (cytosol)
   Genes: CP033092_2_2175
   KEGG R07035; MetaNetX MNXR110746

Genes: CP033092_2_213, CP033092_2_2175

Subsystem: glutathione-peroxide redox reactions